Transport, Inner Membrane in an organism or community that the file does not name (part 2 of 3)
Subsystem of P1_G3 (Mvgnu/glyclact), a genome-scale metabolic model of an organism or community that the file does not name. It holds 375 reactions and 297 genes.
The model file names no subsystems; reactions are grouped by the subsystem or pathway that their identifiers have in BiGG, VMH, KEGG or MetaCyc, so a group may be only a fragment of its pathway.

- D-Glucuronate [periplasm] + H+ [periplasm] => D-Glucuronate [cytosol] + H+ [cytosol]. D-glucuronate transport via proton symport, reversible (periplasm), encoded by IHANNKHC_00447. Rhea 28955, 28956; MetaNetX MNXR100234.
- ATP [cytosol] + D-Glucose [periplasm] + H2O [cytosol] => ADP [cytosol] + D-Glucose [cytosol] + H+ [cytosol] + Phosphate [cytosol]. D-glucose transport via ABC system (periplasm) (EC 3.6.3.17), encoded by (IHANNKHC_01160 and IHANNKHC_01163) or (IHANNKHC_04155 and IHANNKHC_04156 and IHANNKHC_04157) or (IHANNKHC_04155 and IHANNKHC_04157 and IHANNKHC_04648). MetaNetX MNXR100236.
- D-Glucose [periplasm] + H+ [periplasm] => D-Glucose [cytosol] + H+ [cytosol]. D-glucose transport in via proton symport (periplasm), encoded by IHANNKHC_00860 or IHANNKHC_02678. MetaNetX MNXR100238.
- ATP [cytosol] + L-Glutamine [periplasm] + H2O [cytosol] => ADP [cytosol] + L-Glutamine [cytosol] + H+ [cytosol] + Phosphate [cytosol]. L-glutamine transport via ABC system (periplasm) (EC 3.6.3.21), encoded by (IHANNKHC_00286 and IHANNKHC_03917) or (IHANNKHC_04203 and IHANNKHC_04204 and IHANNKHC_04205). Rhea 29895, 29896; MetaNetX MNXR100258.
- 4-Aminobutanoate [cytosol] + L-Glutamate [periplasm] <=> 4-Aminobutanoate [periplasm] + L-Glutamate [cytosol]. 4-aminobutyrate/glutamate antiport (periplasm), encoded by IHANNKHC_01346. Rhea 28919, 28920; MetaNetX MNXR100276.
- ATP [cytosol] + L-Glutamate [periplasm] + H2O [cytosol] => ADP [cytosol] + L-Glutamate [cytosol] + H+ [cytosol] + Phosphate [cytosol]. L-glutamate transport via ABC system (periplasm) (EC 3.6.3.21), encoded by (IHANNKHC_00150 and IHANNKHC_04501) or (IHANNKHC_00149 and IHANNKHC_00150 and IHANNKHC_00151) or (IHANNKHC_03789 and IHANNKHC_03790 and IHANNKHC_03791) or (IHANNKHC_03788 and IHANNKHC_03789 and IHANNKHC_03790 and IHANNKHC_03791). Rhea 29035, 29036; MetaNetX MNXR100299.
- L-Glutamate [periplasm] + H+ [periplasm] => L-Glutamate [cytosol] + H+ [cytosol]. L-glutamate transport via proton symport, reversible (periplasm), encoded by IHANNKHC_03131. MetaNetX MNXR100300.
- D-Glyceraldehyde [periplasm] <=> D-Glyceraldehyde [cytosol]. Glyceraldehyde facilitated diffusion (periplasm), encoded by IHANNKHC_02451. MetaNetX MNXR100311.
- ATP [cytosol] + Glycerol 2-phosphate [periplasm] + H2O [cytosol] => ADP [cytosol] + Glycerol 2-phosphate [cytosol] + H+ [cytosol] + Phosphate [cytosol]. Sn-Glycerol 2-phosphate transport via ABC system (periplasm), encoded by IHANNKHC_00623 and IHANNKHC_00624 and IHANNKHC_00625 and IHANNKHC_00626. Rhea 34759, 34760; MetaNetX MNXR100318.
- ATP [cytosol] + Glycerol 3-phosphate [periplasm] + H2O [cytosol] => ADP [cytosol] + Glycerol 3-phosphate [cytosol] + H+ [cytosol] + Phosphate [cytosol]. Sn-Glycerol 3-phosphate transport via ABC system (periplasm) (EC 3.6.3.20), encoded by IHANNKHC_00623 and IHANNKHC_00624 and IHANNKHC_00625 and IHANNKHC_00626. Rhea 21668, 21669; MetaNetX MNXR100320.
- Glycerol 3-phosphate [periplasm] + Phosphate [cytosol] => Glycerol 3-phosphate [cytosol] + Phosphate [periplasm]. Glycerol-3-phosphate : phosphate antiporter (periplasm), encoded by IHANNKHC_04238. Rhea 29015, 29016; MetaNetX MNXR100321.
- (R)-Glycerate [periplasm] + H+ [periplasm] => (R)-Glycerate [cytosol] + H+ [cytosol]. D-glycerate transport via proton symport, reversible (periplasm), encoded by IHANNKHC_03057. MetaNetX MNXR100322.
- Glycolate [periplasm] + H+ [periplasm] => Glycolate [cytosol] + H+ [cytosol]. Glycolate transport via proton symport, reversible (periplasm), encoded by IHANNKHC_00937. Rhea 29411, 29412; MetaNetX MNXR100334.
- Glycolate [periplasm] + Sodium [periplasm] => Glycolate [cytosol] + Sodium [cytosol]. Glycolate transport via sodium symport (periplasm), encoded by IHANNKHC_03134. MetaNetX MNXR100335.
- Glycerol [cytosol] <=> Glycerol [periplasm]. Glycerol transport via channel (periplasm), encoded by IHANNKHC_02451 (can also be spontaneous). Rhea 29675, 29676; MetaNetX MNXR100343.
- Guanine [periplasm] + H+ [periplasm] => Guanine [cytosol] + H+ [cytosol]. Guanine transport in via proton symport (periplasm), encoded by IHANNKHC_02379. MetaNetX MNXR100466.
- Guanine [periplasm] <=> Guanine [cytosol]. Guanine transport via diffusion (periplasm), encoded by IHANNKHC_00893 or IHANNKHC_03140. MetaNetX MNXR100465.
- L-gulonate [periplasm] + H+ [periplasm] => L-gulonate [cytosol] + H+ [cytosol]. L-gulonate transport, no gene assigned. MetaNetX MNXR100475.
- H2O [periplasm] <=> H2O [cytosol]. H2O transport via diffusion (periplasm), spontaneous (no gene). Rhea 29667, 29668; MetaNetX MNXR98641.
- Hydrogen sulfide [cytosol] => Hydrogen sulfide [periplasm]. H2s transport (periplasm), spontaneous (no gene). MetaNetX MNXR100494.
- Hydrogen [periplasm] <=> Hydrogen [cytosol]. Hydrogen transport diffusion (periplasm), spontaneous (no gene). MetaNetX MNXR100495.
- 3-hydroxycinnamic acid [periplasm] + H+ [periplasm] => 3-hydroxycinnamic acid [cytosol] + H+ [cytosol]. 3-hydroxycinnamic acid transport via proton symport, reversible (periplasm), encoded by IHANNKHC_03525. MetaNetX MNXR100570.
- ATP [cytosol] + H2O [cytosol] + L-Histidine [periplasm] => ADP [cytosol] + H+ [cytosol] + L-Histidine [cytosol] + Phosphate [cytosol]. L-histidine transport via ABC system (periplasm) (EC 3.6.3.21), encoded by (IHANNKHC_00150 and IHANNKHC_04501) or (IHANNKHC_02235 and IHANNKHC_02236 and IHANNKHC_02237 and IHANNKHC_02238). Rhea 29891, 29892; MetaNetX MNXR100644.
- H+ [periplasm] + L-Histidine [periplasm] => H+ [cytosol] + L-Histidine [cytosol]. L-histidine reversible transport via proton symport (periplasm), encoded by IHANNKHC_00659 or IHANNKHC_01095. Rhea 37047, 37048; MetaNetX MNXR100645.
- H+ [periplasm] + L-Homoserine [cytosol] => H+ [cytosol] + L-Homoserine [periplasm]. L-homoserineserine efflux via proton symport, encoded by IHANNKHC_01753 or IHANNKHC_04207 or IHANNKHC_04244. Rhea 29003, 29004; MetaNetX MNXR100676.
- 3-(3-hydroxy-phenyl)propionate [periplasm] + H+ [periplasm] => 3-(3-hydroxy-phenyl)propionate [cytosol] + H+ [cytosol]. 3-(3-hydroxyphenyl)propionate transport via proton symport, reversible (periplasm), encoded by IHANNKHC_03525. Rhea 28907, 28908; MetaNetX MNXR100696.
- Hypoxanthine [periplasm] <=> Hypoxanthine [cytosol]. Hypoxanthine transport (periplasm), encoded by IHANNKHC_03140. MetaNetX MNXR100749.
- H+ [periplasm] + Isocitrate [periplasm] => H+ [cytosol] + Isocitrate [cytosol]. Isocitrate transport in via proton symport, encoded by IHANNKHC_02609 or IHANNKHC_03554. MetaNetX MNXR100787.
- H+ [periplasm] + L-Idonate [periplasm] => H+ [cytosol] + L-Idonate [cytosol]. L-idonate transport via proton symport, reversible (periplasm) (EC 3.6.3), encoded by IHANNKHC_01441. Rhea 29571, 29572; MetaNetX MNXR100803.
- H+ [periplasm] + Indole [periplasm] => H+ [cytosol] + Indole [cytosol]. Indole transport via proton symport, irreversible (periplasm), encoded by IHANNKHC_00428 or (IHANNKHC_00427 and IHANNKHC_04199) or (IHANNKHC_01395 and IHANNKHC_04199) or (IHANNKHC_00427 and IHANNKHC_01395 and IHANNKHC_04199). Rhea 29227, 29228; MetaNetX MNXR100835.
- H+ [periplasm] + Indole [periplasm] => H+ [cytosol] + Indole [cytosol]. Indole transport via proton symport, reversible (periplasm), encoded by IHANNKHC_03813. Rhea 29227, 29228; MetaNetX MNXR100835.
- ATP [cytosol] + H2O [cytosol] + Isethionic acid [periplasm] => ADP [cytosol] + H+ [cytosol] + Isethionic acid [cytosol] + Phosphate [cytosol]. Isethionate transport via ABC system (periplasm), encoded by IHANNKHC_03236 or IHANNKHC_03927 or (IHANNKHC_00883 and IHANNKHC_03237) or (IHANNKHC_02708 and IHANNKHC_03927) or (IHANNKHC_02709 and IHANNKHC_03927) or (IHANNKHC_00554 and IHANNKHC_00555 and IHANNKHC_00556) or (IHANNKHC_02603 and IHANNKHC_02708 and IHANNKHC_02709) or (IHANNKHC_02708 and IHANNKHC_02709 and IHANNKHC_03927). MetaNetX MNXR100880.
- L-alanine-D-glutamate [periplasm] + H+ [periplasm] => L-alanine-D-glutamate [cytosol] + H+ [cytosol]. L-alanyl-D-glutamate transport in via proton symport (periplasm), encoded by IHANNKHC_04628. Rhea 35123, 35124; MetaNetX MNXR101004.
- L-alanine-L-glutamate [periplasm] + H+ [periplasm] => L-alanine-L-glutamate [cytosol] + H+ [cytosol]. L-alanyl-L-glutamate transport in via proton symport (periplasm), encoded by IHANNKHC_04628. Rhea 35131, 35132; MetaNetX MNXR101006.
- L-Cysteate [periplasm] + ATP [cytosol] + H2O [cytosol] => L-Cysteate [cytosol] + ADP [cytosol] + H+ [cytosol] + Phosphate [cytosol]. L-cysteate transport via ABC system (periplasm), encoded by IHANNKHC_00883 and IHANNKHC_03237. MetaNetX MNXR101033.
- H+ [periplasm] + Lipoate [periplasm] => H+ [cytosol] + Lipoate [cytosol]. Lipoate transport via proton symport (periplasm), no gene assigned. MetaNetX MNXR101091.
- H+ [periplasm] + L-Lyxose [periplasm] => H+ [cytosol] + L-Lyxose [cytosol]. L-Lyxose transport via proton symport (periplasm), encoded by IHANNKHC_02601. MetaNetX MNXR101271.
- H+ [periplasm] + L-Lactate [periplasm] => H+ [cytosol] + L-Lactate [cytosol]. L-lactate reversible transport via proton symport (periplasm), encoded by IHANNKHC_00937. Rhea 29415, 29416; MetaNetX MNXR101277.
- 2 H+ [periplasm] + D-Malate [periplasm] => 2 H+ [cytosol] + D-Malate [cytosol]. D-Malate transport via proton symport (2 H) (periplasm), encoded by IHANNKHC_01365. Rhea 28715, 28716; MetaNetX MNXR101340.
- ATP [cytosol] + H2O [cytosol] + Maltohexaose [periplasm] => ADP [cytosol] + H+ [cytosol] + Maltohexaose [cytosol] + Phosphate [cytosol]. Maltohexaose transport via ABC system (periplasm), encoded by IHANNKHC_04337 and IHANNKHC_04338 and IHANNKHC_04339 and IHANNKHC_04340. MetaNetX MNXR101353.
- ATP [cytosol] + H2O [cytosol] + Maltopentaose [periplasm] => ADP [cytosol] + H+ [cytosol] + Maltopentaose [cytosol] + Phosphate [cytosol]. Maltopentaose transport via ABC system (periplasm), encoded by IHANNKHC_04337 and IHANNKHC_04338 and IHANNKHC_04339 and IHANNKHC_04340. MetaNetX MNXR101355.
- ATP [cytosol] + H2O [cytosol] + Maltotriose [periplasm] => ADP [cytosol] + H+ [cytosol] + Maltotriose [cytosol] + Phosphate [cytosol]. Maltotriose transport via ABC system (periplasm) (EC 3.6.3), encoded by IHANNKHC_04337 and IHANNKHC_04338 and IHANNKHC_04339 and IHANNKHC_04340. MetaNetX MNXR101358.
- ATP [cytosol] + H2O [cytosol] + Maltotetraose [periplasm] => ADP [cytosol] + H+ [cytosol] + Maltotetraose [cytosol] + Phosphate [cytosol]. Maltotetraose transport via ABC system (periplasm) (EC 3.6.3), encoded by IHANNKHC_04337 and IHANNKHC_04338 and IHANNKHC_04339 and IHANNKHC_04340. MetaNetX MNXR101360.
- ATP [cytosol] + H2O [cytosol] + Maltose [periplasm] => ADP [cytosol] + H+ [cytosol] + Maltose [cytosol] + Phosphate [cytosol]. Maltose transport via ABC system (periplasm) (EC 3.6.3.19), encoded by IHANNKHC_04337 and IHANNKHC_04338 and IHANNKHC_04339 and IHANNKHC_04340. Rhea 22132, 22133; MetaNetX MNXR101362.
- 2 H+ [periplasm] + L-Malate [periplasm] => 2 H+ [cytosol] + L-Malate [cytosol]. Malate transport via proton symport (2 H) (periplasm), encoded by IHANNKHC_01365. Rhea 29339, 29340; MetaNetX MNXR101370.
- 3 H+ [periplasm] + L-Malate [periplasm] => 3 H+ [cytosol] + L-Malate [cytosol]. Malate transport via proton symport (3 H) (periplasm), encoded by IHANNKHC_01561. MetaNetX MNXR101371.
- D-Mannose 6-phosphate [periplasm] + 2 Phosphate [cytosol] => D-Mannose 6-phosphate [cytosol] + 2 Phosphate [periplasm]. Mannose-6-phosphate transport via phosphate antiport (periplasm), no gene assigned. MetaNetX MNXR101384.
- Methanol [periplasm] <=> Methanol [cytosol]. Methanol reversible transport via diffusion (periplasm), spontaneous (no gene). Rhea 34871, 34872; MetaNetX MNXR101464.
- ATP [cytosol] + H2O [cytosol] + D-Methionine [periplasm] => ADP [cytosol] + H+ [cytosol] + D-Methionine [cytosol] + Phosphate [cytosol]. D-methionine transport via ABC system (periplasm), encoded by (IHANNKHC_02579 and IHANNKHC_02580) or (IHANNKHC_04890 and IHANNKHC_04891) or (IHANNKHC_04890 and IHANNKHC_04892) or (IHANNKHC_02579 and IHANNKHC_02580 and IHANNKHC_02581) or (IHANNKHC_04890 and IHANNKHC_04891 and IHANNKHC_04892). Rhea 29767, 29768; MetaNetX MNXR101472.
- H+ [periplasm] + 1-O-methyl-Beta-D-glucuronate [periplasm] => H+ [cytosol] + 1-O-methyl-Beta-D-glucuronate [cytosol]. 1-O-methyl-Beta-D-glucuronate transport via proton symport (periplasm), encoded by IHANNKHC_03982.
- ATP [cytosol] + H2O [cytosol] + L-Methionine Sulfoxide [periplasm] => ADP [cytosol] + H+ [cytosol] + L-Methionine Sulfoxide [cytosol] + Phosphate [cytosol]. L-methionine S-oxide transport via ABC system (periplasm), no gene assigned. MetaNetX MNXR101482.
- ATP [cytosol] + H2O [cytosol] + L-methionine-R-sulfoxide [periplasm] => ADP [cytosol] + H+ [cytosol] + L-methionine-R-sulfoxide [cytosol] + Phosphate [cytosol]. L-methionine R-oxide transport via ABC system (periplasm), no gene assigned. MetaNetX MNXR138592.
- H+ [periplasm] + Magnesium [periplasm] => H+ [cytosol] + Magnesium [cytosol]. Magnesium transport in via proton symport (periplasm), encoded by IHANNKHC_03433. MetaNetX MNXR101553.
- H+ [periplasm] + S-Methyl-L-methionine [periplasm] => H+ [cytosol] + S-Methyl-L-methionine [cytosol]. S-methylmethionine permease (periplasm), no gene assigned. MetaNetX MNXR101658.
- ATP [cytosol] + H2O [cytosol] + Methanesulfonate [periplasm] => ADP [cytosol] + H+ [cytosol] + Methanesulfonate [cytosol] + Phosphate [cytosol]. Methanesulfonate transport via ABC system (periplasm), encoded by IHANNKHC_03236 or IHANNKHC_03927 or (IHANNKHC_00883 and IHANNKHC_03237) or (IHANNKHC_02708 and IHANNKHC_03927) or (IHANNKHC_02709 and IHANNKHC_03927) or (IHANNKHC_02603 and IHANNKHC_02708 and IHANNKHC_02709) or (IHANNKHC_02708 and IHANNKHC_02709 and IHANNKHC_03927). MetaNetX MNXR101741.
- M-Xylene [periplasm] <=> M-Xylene [cytosol]. Passive diffusion, no gene assigned. MetaNetX MNXR101794.
- H+ [periplasm] + Nicotinate [periplasm] => H+ [cytosol] + Nicotinate [cytosol]. Nicotinic acid transport via proton symport  periplasm, encoded by IHANNKHC_01428. MetaNetX MNXR101858.
- H+ [periplasm] + Ammonium [cytosol] => H+ [cytosol] + Ammonium [periplasm]. Ammonia transport out via proton antiport, encoded by IHANNKHC_01912.
- NMN [periplasm] => NMN [cytosol]. NMN permease (periplasm), encoded by IHANNKHC_04273. Rhea 28482, 28483; MetaNetX MNXR101972.
- ATP [cytosol] + H2O [cytosol] + Nitrate [periplasm] => ADP [cytosol] + H+ [cytosol] + Nitrate [cytosol] + Phosphate [cytosol]. Nitrate transport via ABC system (periplasm) (EC 3.6.3.26), encoded by IHANNKHC_03547 or (IHANNKHC_02584 and IHANNKHC_02586) or (IHANNKHC_01637 and IHANNKHC_03674 and IHANNKHC_03676) or (IHANNKHC_03674 and IHANNKHC_03675 and IHANNKHC_03676) or (IHANNKHC_01637 and IHANNKHC_01638 and IHANNKHC_03235 and IHANNKHC_03676) or (IHANNKHC_01637 and IHANNKHC_03237 and IHANNKHC_03674 and IHANNKHC_03676) or (IHANNKHC_01638 and IHANNKHC_03235 and IHANNKHC_03675 and IHANNKHC_03676) or (IHANNKHC_03237 and IHANNKHC_03674 and IHANNKHC_03675 and IHANNKHC_03676) or (IHANNKHC_01637 and IHANNKHC_01638 and IHANNKHC_03235 and IHANNKHC_03237 and IHANNKHC_03676) or (IHANNKHC_01638 and IHANNKHC_03235 and IHANNKHC_03237 and IHANNKHC_03675 and IHANNKHC_03676). Rhea 13181, 13182; MetaNetX MNXR101991.
- H+ [periplasm] + Nitrate [periplasm] => H+ [cytosol] + Nitrate [cytosol]. Nitrate transport in via proton symport (periplasm), encoded by IHANNKHC_03078. MetaNetX MNXR101993.
- 2 H+ [periplasm] + Oxaloacetate [periplasm] => 2 H+ [cytosol] + Oxaloacetate [cytosol]. Oxaloacetate transport via proton symport 2 H  periplasm, encoded by IHANNKHC_01365. MetaNetX MNXR102101.
- 2 H+ [periplasm] + Orotate [periplasm] => 2 H+ [cytosol] + Orotate [cytosol]. Orotate transport via proton symport (2 H) (periplasm), encoded by IHANNKHC_01365. Rhea 29347, 29348; MetaNetX MNXR102229.
- ATP [cytosol] + H2O [cytosol] + 1,2-didodecanoyl-sn-glycerol 3-phosphate [cytosol] => ADP [cytosol] + H+ [cytosol] + 1,2-didodecanoyl-sn-glycerol 3-phosphate [periplasm] + Phosphate [cytosol]. Phosphatidate transport via ABC system (n-C12:0, periplasm), encoded by IHANNKHC_00684 or IHANNKHC_02689. MetaNetX MNXR102304.
- ATP [cytosol] + H2O [cytosol] + 1,2-ditetradecanoyl-sn-glycerol 3-phosphate [cytosol] => ADP [cytosol] + H+ [cytosol] + 1,2-ditetradecanoyl-sn-glycerol 3-phosphate [periplasm] + Phosphate [cytosol]. Phosphatidate transport via ABC system (n-C14:0, periplasm), encoded by IHANNKHC_00684 or IHANNKHC_02689. MetaNetX MNXR102305.
- ATP [cytosol] + H2O [cytosol] + 1,2-ditetradec-7-enoyl-sn-glycerol 3-phosphate [cytosol] => ADP [cytosol] + H+ [cytosol] + 1,2-ditetradec-7-enoyl-sn-glycerol 3-phosphate [periplasm] + Phosphate [cytosol]. Phosphatidate transport via ABC system (n-C14:1, periplasm), encoded by IHANNKHC_00684 or IHANNKHC_02689. MetaNetX MNXR102306.
- ATP [cytosol] + H2O [cytosol] + 1,2-dihexadecanoyl-sn-glycerol 3-phosphate [cytosol] => ADP [cytosol] + H+ [cytosol] + 1,2-dihexadecanoyl-sn-glycerol 3-phosphate [periplasm] + Phosphate [cytosol]. Phosphatidate transport via ABC system (n-C16:0, periplasm), encoded by IHANNKHC_00684 or IHANNKHC_02689. MetaNetX MNXR102307.
- ATP [cytosol] + H2O [cytosol] + 1,2-dihexadec-9-enoyl-sn-glycerol 3-phosphate [cytosol] => ADP [cytosol] + H+ [cytosol] + 1,2-dihexadec-9-enoyl-sn-glycerol 3-phosphate [periplasm] + Phosphate [cytosol]. Phosphatidate transport via ABC system (n-C16:1, periplasm), encoded by IHANNKHC_00684 or IHANNKHC_02689. MetaNetX MNXR102308.
- ATP [cytosol] + H2O [cytosol] + 1,2-dioctadecanoyl-sn-glycerol 3-phosphate [cytosol] => ADP [cytosol] + H+ [cytosol] + 1,2-dioctadecanoyl-sn-glycerol 3-phosphate [periplasm] + Phosphate [cytosol]. Phosphatidate transport via ABC system (n-C18:0, periplasm), encoded by IHANNKHC_00684 or IHANNKHC_02689. MetaNetX MNXR102309.
- ATP [cytosol] + H2O [cytosol] + 1,2-dioctadec-11-enoyl-sn-glycerol 3-phosphate [cytosol] => ADP [cytosol] + H+ [cytosol] + 1,2-dioctadec-11-enoyl-sn-glycerol 3-phosphate [periplasm] + Phosphate [cytosol]. Phosphatidate transport via ABC system (n-C18:1, periplasm), encoded by IHANNKHC_00684 or IHANNKHC_02689. MetaNetX MNXR102310.
- ATP [cytosol] + H2O [cytosol] + Phosphatidylethanolamine (didodecanoyl, n-C12:0) [cytosol] => ADP [cytosol] + H+ [cytosol] + Phosphatidylethanolamine (didodecanoyl, n-C12:0) [periplasm] + Phosphate [cytosol]. Phosphatidylethanolamine transport via ABC system (n-C12:0, periplasm), encoded by IHANNKHC_00684 or IHANNKHC_02689. MetaNetX MNXR102441.
- ATP [cytosol] + H2O [cytosol] + Phosphatidylethanolamine (ditetradecanoyl, n-C14:0) [cytosol] => ADP [cytosol] + H+ [cytosol] + Phosphatidylethanolamine (ditetradecanoyl, n-C14:0) [periplasm] + Phosphate [cytosol]. Phosphatidylethanolamine transport via ABC system (n-C14:0, periplasm), encoded by IHANNKHC_00684 or IHANNKHC_02689. MetaNetX MNXR102442.
- ATP [cytosol] + H2O [cytosol] + Phosphatidylethanolamine (ditetradec-7-enoyl, n-C14:1) [cytosol] => ADP [cytosol] + H+ [cytosol] + Phosphatidylethanolamine (ditetradec-7-enoyl, n-C14:1) [periplasm] + Phosphate [cytosol]. Phosphatidylethanolamine transport via ABC system (n-C14:1, periplasm), encoded by IHANNKHC_00684 or IHANNKHC_02689. MetaNetX MNXR102443.
- ATP [cytosol] + H2O [cytosol] + Phosphatidylethanolamine (dihexadecanoyl, n-C16:0) [cytosol] => ADP [cytosol] + H+ [cytosol] + Phosphatidylethanolamine (dihexadecanoyl, n-C16:0) [periplasm] + Phosphate [cytosol]. Phosphatidylethanolamine transport via ABC system (n-C16:0, periplasm), encoded by IHANNKHC_00684 or IHANNKHC_02689. MetaNetX MNXR102444.
- ATP [cytosol] + H2O [cytosol] + Phosphatidylethanolamine (dihexadec-9enoyl, n-C16:1) [cytosol] => ADP [cytosol] + H+ [cytosol] + Phosphatidylethanolamine (dihexadec-9enoyl, n-C16:1) [periplasm] + Phosphate [cytosol]. Phosphatidylethanolamine transport via ABC system (n-C16:1, periplasm), encoded by IHANNKHC_00684 or IHANNKHC_02689. MetaNetX MNXR102445.
- ATP [cytosol] + H2O [cytosol] + Phosphatidylethanolamine (dioctadecanoyl, n-C18:0) [cytosol] => ADP [cytosol] + H+ [cytosol] + Phosphatidylethanolamine (dioctadecanoyl, n-C18:0) [periplasm] + Phosphate [cytosol]. Phosphatidylethanolamine transport via ABC system (n-C18:0, periplasm), encoded by IHANNKHC_00684 or IHANNKHC_02689. MetaNetX MNXR102450.
- ATP [cytosol] + H2O [cytosol] + Phosphatidylethanolamine (dioctadec-11-enoyl, n-C18:1) [cytosol] => ADP [cytosol] + H+ [cytosol] + Phosphatidylethanolamine (dioctadec-11-enoyl, n-C18:1) [periplasm] + Phosphate [cytosol]. Phosphatidylethanolamine transport via ABC system (n-C18:1, periplasm), encoded by IHANNKHC_00684 or IHANNKHC_02689. MetaNetX MNXR102459.
- Phosphoenolpyruvate [periplasm] + Phosphate [cytosol] => Phosphoenolpyruvate [cytosol] + Phosphate [periplasm]. Phosphoenolpyruvate phosphate antiporter periplasm, no gene assigned. MetaNetX MNXR102490.
- N-Acetyl-D-glucosamine [periplasm] + Phosphoenolpyruvate [cytosol] => N-Acetyl-D-glucosamine 6-phosphate [cytosol] + Pyruvate [cytosol]. N-Acetyl-D-glucosamine transport via PEP:Pyr PTS  (periplasm), encoded by IHANNKHC_01761 or (IHANNKHC_01761 and IHANNKHC_01762 and IHANNKHC_03810) or (IHANNKHC_01761 and IHANNKHC_01763 and IHANNKHC_02786) or (IHANNKHC_01761 and IHANNKHC_01762 and IHANNKHC_01763 and IHANNKHC_02786). MetaNetX MNXR95253.
- N-Acetyl-D-mannosamine [periplasm] + Phosphoenolpyruvate [cytosol] => N-Acetyl-D-mannosamine 6-phosphate [cytosol] + Pyruvate [cytosol]. N-acetyl-D-mannosamine transport via PTS  (periplasm), encoded by (IHANNKHC_01761 and IHANNKHC_01938 and IHANNKHC_01939 and IHANNKHC_01940) or (IHANNKHC_01761 and IHANNKHC_01762 and IHANNKHC_01938 and IHANNKHC_01939 and IHANNKHC_01940). MetaNetX MNXR95275.
- N-Acetylmuramate [periplasm] + Phosphoenolpyruvate [cytosol] => N-acetylmuramate 6-phosphate [cytosol] + Pyruvate [cytosol]. N-acetylmuramate transport via PEP:Pyr PTS (periplasm), encoded by (IHANNKHC_01761 and IHANNKHC_01762 and IHANNKHC_01763) or (IHANNKHC_01761 and IHANNKHC_01762 and IHANNKHC_01763 and IHANNKHC_03514). MetaNetX MNXR95278.
- Arbutin [periplasm] + Phosphoenolpyruvate [cytosol] => Arbutin 6-phosphate [cytosol] + Pyruvate [cytosol]. Arbutin transport via PEP:Pyr PTS (periplasm), encoded by (IHANNKHC_01761 and IHANNKHC_01762) or (IHANNKHC_00704 and IHANNKHC_01761 and IHANNKHC_01762) or (IHANNKHC_01761 and IHANNKHC_01762 and IHANNKHC_01790). Rhea 34943, 34944; MetaNetX MNXR95932.
- L-Ascorbate [periplasm] + Phosphoenolpyruvate [cytosol] => L-ascorbate-6-phosphate [cytosol] + Pyruvate [cytosol]. L-ascorbate transport via PEP:Pyr PTS (periplasm), encoded by (IHANNKHC_01761 and IHANNKHC_01762) or (IHANNKHC_00111 and IHANNKHC_01761 and IHANNKHC_01762) or (IHANNKHC_01761 and IHANNKHC_01762 and IHANNKHC_01838). MetaNetX MNXR138069.
- Cellobiose [extracellular space] + Phosphoenolpyruvate [cytosol] => 6-Phospho-beta-D-glucosyl-(1,4)-D-glucose [cytosol] + Pyruvate [cytosol]. Cellobiose transport via PEPPyr PTS, encoded by IHANNKHC_00787 or (IHANNKHC_00787 and IHANNKHC_00803) or (IHANNKHC_01761 and IHANNKHC_01762) or (IHANNKHC_00787 and IHANNKHC_02116 and IHANNKHC_03040) or (IHANNKHC_01761 and IHANNKHC_01762 and IHANNKHC_03039) or (IHANNKHC_00787 and IHANNKHC_00803 and IHANNKHC_02116 and IHANNKHC_03040) or (IHANNKHC_00787 and IHANNKHC_00805 and IHANNKHC_02116 and IHANNKHC_03041). MetaNetX MNXR96586.
- N,N'-diacetylchitobiose [periplasm] + Phosphoenolpyruvate [cytosol] => Diacetylchitobiose-6-phosphate [cytosol] + Pyruvate [cytosol]. Chitobiose transport via PEP:Pyr PTS (periplasm), encoded by IHANNKHC_01762 or (IHANNKHC_01761 and IHANNKHC_01762 and IHANNKHC_03039). MetaNetX MNXR138170.
- D-Fructose [periplasm] + Phosphoenolpyruvate [cytosol] => D-Fructose 6-phosphate [cytosol] + Pyruvate [cytosol]. Fructose transport via PEP:Pyr PTS (f6p generating) (periplasm), encoded by (IHANNKHC_01761 and IHANNKHC_01938 and IHANNKHC_01939 and IHANNKHC_01940) or (IHANNKHC_01761 and IHANNKHC_01762 and IHANNKHC_01938 and IHANNKHC_01939 and IHANNKHC_01940). MetaNetX MNXR99662.
- D-Fructose [periplasm] + Phosphoenolpyruvate [cytosol] => D-Fructose 1-phosphate [cytosol] + Pyruvate [cytosol]. D-fructose transport via PEP:Pyr PTS (periplasm), encoded by IHANNKHC_00787 or (IHANNKHC_01761 and IHANNKHC_04138 and IHANNKHC_04140) or (IHANNKHC_01761 and IHANNKHC_01762 and IHANNKHC_04138 and IHANNKHC_04140). MetaNetX MNXR99661.
- Galactitol [periplasm] + Phosphoenolpyruvate [cytosol] => Galactitol 1-phosphate [cytosol] + Pyruvate [cytosol]. Galactitol transport via PEP:Pyr PTS (periplasm), encoded by (IHANNKHC_01761 and IHANNKHC_01762 and IHANNKHC_02900 and IHANNKHC_02901) or (IHANNKHC_01761 and IHANNKHC_01762 and IHANNKHC_02900 and IHANNKHC_02901 and IHANNKHC_02902). MetaNetX MNXR100018.
- D-Glucosamine [periplasm] + Phosphoenolpyruvate [cytosol] => D-Glucosamine 6-phosphate [cytosol] + Pyruvate [cytosol]. D-glucosamine transport via PEP:Pyr PTS (periplasm), encoded by (IHANNKHC_01761 and IHANNKHC_01938 and IHANNKHC_01939 and IHANNKHC_01940) or (IHANNKHC_01761 and IHANNKHC_01762 and IHANNKHC_01938 and IHANNKHC_01939 and IHANNKHC_01940). MetaNetX MNXR100034.
- D-Glucose [periplasm] + Phosphoenolpyruvate [cytosol] => D-Glucose 6-phosphate [cytosol] + Pyruvate [cytosol]. D-glucose transport via PEP:Pyr PTS (periplasm), encoded by (IHANNKHC_01761 and IHANNKHC_01763) or (IHANNKHC_01761 and IHANNKHC_01762 and IHANNKHC_01763) or (IHANNKHC_01761 and IHANNKHC_01763 and IHANNKHC_02786) or (IHANNKHC_01761 and IHANNKHC_01762 and IHANNKHC_01763 and IHANNKHC_02786) or (IHANNKHC_01761 and IHANNKHC_01938 and IHANNKHC_01939 and IHANNKHC_01940) or (IHANNKHC_01761 and IHANNKHC_01762 and IHANNKHC_01938 and IHANNKHC_01939 and IHANNKHC_01940). MetaNetX MNXR100237.
- Maltose [periplasm] + Phosphoenolpyruvate [cytosol] => Maltose 6'-phosphate [cytosol] + Pyruvate [cytosol]. Maltose transport via PEP:Pyr PTS (periplasm), encoded by (IHANNKHC_01761 and IHANNKHC_01763) or (IHANNKHC_01761 and IHANNKHC_01762 and IHANNKHC_01763). MetaNetX MNXR101363.
- 2(alpha-D-Mannosyl)-D-glycerate [periplasm] + Phosphoenolpyruvate [cytosol] => 2(alpha-D-Mannosyl-6-phosphate)-D-glycerate [cytosol] + Pyruvate [cytosol]. 2-O-alpha-mannosyl-D-glycerate transport via PEP:Pyr PTS (periplasm), encoded by IHANNKHC_01761 and IHANNKHC_01762. MetaNetX MNXR101394.
- D-Mannose [periplasm] + Phosphoenolpyruvate [cytosol] => D-Mannose 6-phosphate [cytosol] + Pyruvate [cytosol]. D-mannose transport via PEP:Pyr PTS (periplasm), encoded by (IHANNKHC_01761 and IHANNKHC_01938 and IHANNKHC_01939 and IHANNKHC_01940) or (IHANNKHC_01761 and IHANNKHC_01762 and IHANNKHC_01938 and IHANNKHC_01939 and IHANNKHC_01940). MetaNetX MNXR101401.
- D-Mannitol [periplasm] + Phosphoenolpyruvate [cytosol] => D-Mannitol 1-phosphate [cytosol] + Pyruvate [cytosol]. Mannitol transport via PEP:Pyr PTS (periplasm), encoded by (IHANNKHC_01326 and IHANNKHC_01761) or (IHANNKHC_00111 and IHANNKHC_01761 and IHANNKHC_01762) or (IHANNKHC_01326 and IHANNKHC_01761 and IHANNKHC_01762) or (IHANNKHC_01761 and IHANNKHC_01762 and IHANNKHC_03168 and IHANNKHC_03169 and IHANNKHC_03170). MetaNetX MNXR101677.
- Phosphoenolpyruvate [cytosol] + D-Sorbitol [periplasm] => Pyruvate [cytosol] + D-Sorbitol 6-phosphate [cytosol]. D-sorbitol transport via PEP:Pyr PTS (periplasm), encoded by (IHANNKHC_01761 and IHANNKHC_01762 and IHANNKHC_03169 and IHANNKHC_03170) or (IHANNKHC_01761 and IHANNKHC_01762 and IHANNKHC_03168 and IHANNKHC_03169 and IHANNKHC_03170). MetaNetX MNXR104290.
- Phosphoenolpyruvate [cytosol] + Sucrose [periplasm] => Pyruvate [cytosol] + Sucrose 6-phosphate [cytosol]. Sucrose transport via PEP:Pyr  (periplasm), encoded by IHANNKHC_01614 or (IHANNKHC_01761 and IHANNKHC_01762 and IHANNKHC_01763). MetaNetX MNXR104643.
- Phosphoenolpyruvate [cytosol] + D-Tagatose [periplasm] => Pyruvate [cytosol] + D-Tagatose-1-phosphate [cytosol]. D Tagatose transport via PEPPyr PTS periplasm, encoded by IHANNKHC_01762. MetaNetX MNXR104711.
- Phosphoenolpyruvate [cytosol] + Trehalose [periplasm] => Pyruvate [cytosol] + Alpha,alpha'-Trehalose 6-phosphate [cytosol]. Trehalose transport via PEP:Pyr PTS (periplasm) (EC 2.7.1.69), encoded by (IHANNKHC_01761 and IHANNKHC_01762 and IHANNKHC_01763) or (IHANNKHC_01761 and IHANNKHC_01763 and IHANNKHC_03853) or (IHANNKHC_01761 and IHANNKHC_01762 and IHANNKHC_01763 and IHANNKHC_03853). MetaNetX MNXR104931.
- ATP [cytosol] + H2O [cytosol] + Phosphatidylglycerol (didodecanoyl, n-C12:0) [cytosol] => ADP [cytosol] + H+ [cytosol] + Phosphatidylglycerol (didodecanoyl, n-C12:0) [periplasm] + Phosphate [cytosol]. Phosphatidylglycerol transport via ABC system (n-C12:0, periplasm), encoded by IHANNKHC_00684 or IHANNKHC_02689. MetaNetX MNXR102516.
- ATP [cytosol] + H2O [cytosol] + Phosphatidylglycerol (ditetradecanoyl, n-C14:0) [cytosol] => ADP [cytosol] + H+ [cytosol] + Phosphatidylglycerol (ditetradecanoyl, n-C14:0) [periplasm] + Phosphate [cytosol]. Phosphatidylglycerol transport via ABC system (n-C14:0, periplasm), encoded by IHANNKHC_00684 or IHANNKHC_02689. MetaNetX MNXR102517.
- ATP [cytosol] + H2O [cytosol] + Phosphatidylglycerol (ditetradec-7-enoyl, n-C14:1) [cytosol] => ADP [cytosol] + H+ [cytosol] + Phosphatidylglycerol (ditetradec-7-enoyl, n-C14:1) [periplasm] + Phosphate [cytosol]. Phosphatidylglycerol transport via ABC system (n-C14:1, periplasm), encoded by IHANNKHC_00684 or IHANNKHC_02689. MetaNetX MNXR102518.
- ATP [cytosol] + H2O [cytosol] + Phosphatidylglycerol (dihexadecanoyl, n-C16:0) [cytosol] => ADP [cytosol] + H+ [cytosol] + Phosphatidylglycerol (dihexadecanoyl, n-C16:0) [periplasm] + Phosphate [cytosol]. Phosphatidylglycerol transport via ABC system (n-C16:0, periplasm), encoded by IHANNKHC_00684 or IHANNKHC_02689. MetaNetX MNXR102519.
- ATP [cytosol] + H2O [cytosol] + Phosphatidylglycerol (dihexadec-9-enoyl, n-C16:1) [cytosol] => ADP [cytosol] + H+ [cytosol] + Phosphatidylglycerol (dihexadec-9-enoyl, n-C16:1) [periplasm] + Phosphate [cytosol]. Phosphatidylglycerol transport via ABC system (n-C16:1, periplasm), encoded by IHANNKHC_00684 or IHANNKHC_02689. MetaNetX MNXR102520.
- ATP [cytosol] + H2O [cytosol] + Phosphatidylglycerol (dioctadecanoyl, n-C18:0) [cytosol] => ADP [cytosol] + H+ [cytosol] + Phosphatidylglycerol (dioctadecanoyl, n-C18:0) [periplasm] + Phosphate [cytosol]. Phosphatidylglycerol transport via ABC system (n-C18:0, periplasm), encoded by IHANNKHC_00684 or IHANNKHC_02689. MetaNetX MNXR102521.
- ATP [cytosol] + H2O [cytosol] + Phosphatidylglycerol (dioctadec-11-enoyl, n-C18:1) [cytosol] => ADP [cytosol] + H+ [cytosol] + Phosphatidylglycerol (dioctadec-11-enoyl, n-C18:1) [periplasm] + Phosphate [cytosol]. Phosphatidylglycerol transport via ABC system (n-C18:1, periplasm), encoded by IHANNKHC_00684 or IHANNKHC_02689. MetaNetX MNXR102524.
- ATP [cytosol] + H2O [cytosol] + Phosphatidylglycerophosphate (didodecanoyl, n-C12:0) [cytosol] => ADP [cytosol] + H+ [cytosol] + Phosphatidylglycerophosphate (didodecanoyl, n-C12:0) [periplasm] + Phosphate [cytosol]. Phosphatidylglycerophosphate transport via ABC system (n-C12:0, periplasm), encoded by IHANNKHC_00684 or IHANNKHC_02689. MetaNetX MNXR102550.
- ATP [cytosol] + H2O [cytosol] + Phosphatidylglycerophosphate (ditetradecanoyl, n-C14:0) [cytosol] => ADP [cytosol] + H+ [cytosol] + Phosphatidylglycerophosphate (ditetradecanoyl, n-C14:0) [periplasm] + Phosphate [cytosol]. Phosphatidylglycerophosphate transport via ABC system (n-C14:0, periplasm), encoded by IHANNKHC_00684 or IHANNKHC_02689. MetaNetX MNXR102551.
- ATP [cytosol] + H2O [cytosol] + Phosphatidylglycerophosphate (ditetradec-7-enoyl, n-C14:1) [cytosol] => ADP [cytosol] + H+ [cytosol] + Phosphatidylglycerophosphate (ditetradec-7-enoyl, n-C14:1) [periplasm] + Phosphate [cytosol]. Phosphatidylglycerophosphate transport via ABC system (n-C14:1, periplasm), encoded by IHANNKHC_00684 or IHANNKHC_02689. MetaNetX MNXR102552.